Organism: Saccharomyces cerevisiae
Category: Metabolite Pathway / Metabolic

Reactions and transport:
1. Hydrogen Ion + Glycerone phosphate + NADPH => NADP + Glycerol 3-phosphate
2. (2E)-Hexadecenoyl-CoA + Glycerol 3-phosphate => Coenzyme A + 1-palmitoylglycerol 3-phosphate; catalysed by Glycerol-3-phosphate O-acyltransferase (GPT2, SCT1)
3. Palmityl-CoA + 1-palmitoylglycerol 3-phosphate => Coenzyme A + PA(14:0/16:0); catalysed by oleoyl-CoA: lysophosphatidate acyltransferase (LOA1, ALE1, TGL4, SLC1, TGL5)
4. Transport: PA(14:0/16:0) [Mitochondrial Outer Membrane] => PA(14:0/16:0) [Inner Membrane]; transporter: Ups1/Mdm35p heterodimer (UPS1, MDM35)
5. Transport: PA(14:0/16:0) [Endoplasmic Reticulum] => PA(14:0/16:0) [Mitochondrial Outer Membrane]; transporter: ERMES COMPLEX (MMM1, MDM12, MDM10, MDM34)
6. Cytidine triphosphate + Hydrogen Ion + PA(14:0/16:0) => CDP-DG(14:0/16:0) + Pyrophosphate; catalysed by Phosphatidate cytidylyltransferase (CDS1, TAM41); EC 2.7.7.41
7. CDP-DG(14:0/16:0) + Glycerol 3-phosphate => PGP(14:0/16:0) + Cytidine monophosphate + Hydrogen Ion; catalysed by CDP-diacylglycerol--glycerol-3-phosphate 3-phosphatidyltransferase (PGS1); EC 2.7.8.5
8. PGP(14:0/16:0) + Water => PG(14:0/16:0) + Phosphate; catalysed by Phosphatidylglycerophosphatase GEP4, mitochondrial (GEP4); EC 3.1.3.27
9. CDP-DG(18:1(9Z)/18:1(9Z)) + PG(14:0/16:0) => Cytidine monophosphate + CL(14:0/16:0/18:1(9Z)/18:1(9Z)) + Hydrogen Ion; catalysed by Cardiolipin synthase (CMP-forming) (CRD1); EC 2.7.8.41
10. CL(14:0/16:0/18:1(9Z)/18:1(9Z)) => CL(14:0/16:0/18:1(9Z)/18:1(9Z)) (the change is not specified)
11. CL(14:0/16:0/18:1(9Z)/18:1(9Z)) => 1-MLCL(0:0/16:0/16:0/16:0); catalysed by lipase Cldp1 (CENPK1137D_3078)
12. 1-MLCL(0:0/16:0/16:0/16:0) => 2-MLCL(16:0/16:0/16:0/0:0)
13. 2-MLCL(16:0/16:0/16:0/0:0) => 2-MLCL(16:0/16:0/16:0/0:0) (the change is not specified)
14. 2-MLCL(16:0/16:0/16:0/0:0) => CL(14:0/16:0/18:1(9Z)/18:1(9Z)); catalysed by transacylase Taz1p (CENPK1137D_1833)

Proteins:
Glycerol-3-phosphate O-acyltransferase 2 (GPT2, P36148); Glycerol-3-phosphate O-acyltransferase 1 (SCT1, P32784); acyl-CoA:lyso-phospholipid acyltransferase (ALE1, Q08548); Probable 1-acyl-sn-glycerol-3-phosphate acyltransferase (SLC1, P33333); Lipase 4 (TGL4, P36165); Lysophosphatidic acid:oleoyl-CoA acyltransferase 1 (LOA1, Q06508); Lipase 5 (TGL5, Q12043); CDP-diacylglycerol--glycerol-3-phosphate 3-phosphatidyltransferase (PGS1, P25578); Phosphatidate cytidylyltransferase, mitochondrial (TAM41, P53230); Phosphatidylglycerophosphatase GEP4, mitochondrial (GEP4, P38812); Protein UPS1, mitochondrial (UPS1, Q05776); Mitochondrial distribution and morphology protein 34 (MDM34, P53083); Phosphatidate cytidylyltransferase (CDS1, P38221); Mitochondrial distribution and morphology protein 35 (MDM35, O60200); Maintenance of mitochondrial morphology protein 1 (MMM1, P41800); Mitochondrial distribution and morphology protein 10 (MDM10, P18409); Mitochondrial distribution and morphology protein 12 (MDM12, Q92328); Cardiolipin synthase (CMP-forming) (CRD1, Q07560); lipase Cldp1 (CENPK1137D_3078, N1P9W4); transacylase Taz1p (CENPK1137D_1833, N1NWI7)

Metabolites:
(2E)-Hexadecenoyl-CoA; 1-MLCL(0:0/16:0/16:0/16:0); 1-palmitoylglycerol 3-phosphate; 2-MLCL(16:0/16:0/16:0/0:0); CDP-DG(14:0/16:0); CDP-DG(18:1(9Z)/18:1(9Z)); CL(14:0/16:0/18:1(9Z)/18:1(9Z)); Coenzyme A; Cytidine monophosphate; Cytidine triphosphate; Glycerol 3-phosphate; Glycerone phosphate; Hydrogen Ion; NADP; NADPH; PA(14:0/16:0); PG(14:0/16:0); PGP(14:0/16:0); Palmityl-CoA; Phosphate; Pyrophosphate; Water

Description:
The biosynthesis of cardiolipin (CL) begins in the endoplasmic reticulum. Glycerone phosphate interacts with an NADPH resulting in the release of NADP and glycerol 3-phosphate. Glycerol 3-phosphate reacts with glycerol-3-phosphate O-acyltransferase resulting in the release of 1-acyl-sn-glycerol 3-phosphate (lysophosphatidic acid or LysoPA). The resulting compound reacts with an acyl-CoA via lysophosphatidate acyltransferase, resulting in the release of a phosphatidic acid (PA or 1,2-diacyl-sn-glycerol 3-phosphate). Phosphatidic acid is transported to the mitochondrial outer membrane. Once in, it gets transported into the mitochondrial inner membrane. The phosphatidic acid reacts with cytidine triphosphate through a phosphatidate cytidyltransferase resulting in the release of a CDP-diacylglycerol (CDP-DG). The resulting compound reacts with a glycerol 3-phosphate through a CDP-diacylglycerol-glycerol-3-phosphate 3-phosphatidyltransferase resulting in the release of cytidine monophosphate and phosphatidylglycerophosphate (PGP). PGP reacts with phosphatidylglycerophosphatase GEP4 resulting in the release of phosphatidylglycerol (PG). PG reacts with a CDP-DG through a cardiolipin synthase resulting in the release of CL and cytidine monophosphate. Cardiolipin remodelling begins with the removal of an acyl chain to form 1-monolysocardiolipin (1-MLCL) via the lipase Cld1p. This is followed by the enzyme Taz1p transferring an acyl chain from a phospholipid (e.g. phosphatidylcholine) to reform cardiolipin.

References:
PMID 8196651, PMID 7961476, PMID 15210723, PMID 7476212, PMID 8789261, PMID 9169874, PMID 11544256, PMID 8196765, PMID 24374639, PMID 7608137, PMID 1332308, PMID 8972579, PMID 8203164

Pathway: Cardiolipin Biosynthesis CL(14:0/16:0/18:1(9Z)/18:1(9Z)) (SMP0008174, PW009032)